Citric acid cycle in Escherichia coli 96 0939
Subsystem of AGORA2 Escherichia coli 96 0939, a genome-scale metabolic model of Escherichia coli 96 0939, version 2.01. It holds 24 reactions and 35 genes.

1. aconitase (half-reaction A, Citrate hydro-lyase) (ACONTa), EC 4.2.1.3
   Citrate <-> cis-Aconitate + H2O  (cytosol)
   Genes: BE40_RS23765 or (BE40_RS16365 and BE40_RS16365)

2. aconitase (half-reaction B, Isocitrate hydro-lyase) (ACONTb), EC 4.2.1.3
   cis-Aconitate + H2O <-> Isocitrate  (cytosol)
   Genes: BE40_RS23765 or (BE40_RS16365 and BE40_RS16365)

3. isocitrate dehydrogenase NAD irreversible (ICDHxi)
   Isocitrate + NAD+ -> 2-Oxoglutarate + CO2 + NADH  (cytosol)

4. 2-oxoglutarate dehydrogenase (r0163c), EC 1.2.4.2
   2-Oxoglutarate + H+ + Thiamine diphosphate -> 3-Carboxy-1-hydroxypropyl-ThPP + CO2  (cytosol)
   Genes: 1005412.3.284_13.peg or 1005412.3.981_11.peg or 1005412.3.982_12.peg

5. 3-Carboxy-1-hydroxypropyl-ThPP:lipoamide (3CARLPDH), EC 1.2.4.2
   3-Carboxy-1-hydroxypropyl-ThPP + lipoamide <-> S-Succinyldihydrolipoamide + Thiamine diphosphate  (cytosol)
   Genes: 1005412.3.284_13.peg or 1005412.3.981_11.peg or 1005412.3.982_12.peg

6. Isocitrate Dehydrogenase (NADP) (ICDHy), EC 1.1.1.42
   Isocitrate + NADP+ -> 2-Oxoglutarate + CO2 + NADPH  (cytosol)
   Genes: 1005412.3.1615_7.peg

7. Isocitrate lyase (ICL), EC 4.1.3.1
   Isocitrate -> glyoxylate + Succinate  (cytosol)
   Genes: 1005412.3.5023_41.peg

8. succinate dehydrogenase (SUCD1i)
   FAD + Succinate -> FADH2 + Fumarate  (cytosol)

9. fumarate reductase (FRD2), EC 1.3.99.1
   Fumarate + Menaquinol 8 -> Menaquinone 8 + Succinate  (cytosol)
   Genes: 1005412.3.5198_24.peg

10. succinate dehydrogenase (irreversible) (menaquinone8) (SUCDimq)
   Menaquinone 8 + Succinate -> Fumarate + Menaquinol 8  (cytosol)
   Genes: 1005412.3.976_29.peg or 1005412.3.977_33.peg

11. fumarate reductase (FRD3), EC 1.3.99.1
   2-Demethylmenaquinol 8 + Fumarate -> 2-Demethylmenaquinone 8 + Succinate  (cytosol)
   Genes: 1005412.3.5198_24.peg

12. succinate dehydrogenase (irreversible) (SUCDi), EC 1.3.5.2
   Ubiquinone-8 + Succinate -> Fumarate + Ubiquinol-8  (cytosol)
   Genes: 1005412.3.976_29.peg or 1005412.3.977_33.peg

13. fumarate reductase (FRD7), EC 1.3.99.1
   Fumarate + Ubiquinol-8 -> Ubiquinone-8 + Succinate  (cytosol)

14. succinyl-CoA synthetase (ADP-forming) (SUCOAS), EC 6.2.1.5
   ATP + CoA + Succinate <-> ADP + phosphate + Succinyl-CoA  (cytosol)
   Genes: 1005412.3.983_21.peg or 1005412.3.984_20.peg

15. succinyl-CoA:enzyme N6-(dihydrolipoyl)lysine S-succinyltransferase, irreversible (r0556ci)
   dihydrolipoamide + Succinyl-CoA -> S-Succinyldihydrolipoamide + CoA  (cytosol)
   Genes: 1005412.3.284_13.peg or 1005412.3.981_11.peg or 1005412.3.982_12.peg

16. Fumarase (FUM), EC 4.2.1.2
   Fumarate + H2O <-> L-malate  (cytosol)
   Genes: 1005412.3.2172_36.peg or 1005412.3.2173_34.peg or 1005412.3.5166_35.peg or 1005412.3.5184_36.peg or 1005412.3.988_37.peg

17. (S)-Malate:FAD oxidoreductase, irreversible (MALFADOi)
   FAD + L-malate -> FADH2 + Oxaloacetate  (cytosol)
   Genes: WP_000758066.1 or BE40_RS10855

18. Malate Dehydrogenase (MDH), EC 1.1.1.299, 1.1.1.37
   L-malate + NAD+ <-> H+ + NADH + Oxaloacetate  (cytosol)
   Genes: 1005412.3.4144_38.peg

19. ITP oxaloacetate carboxy lyase adding ITP phosphoenolpyruvate forming, irreversible (OAACLi)
   ITP(3-) + Oxaloacetate -> CO2 + IDP(3-) + Phosphoenolpyruvate  (cytosol)
   Genes: BE40_RS03825

20. Oxaloacetate synthase, reversible (OAASr), EC 2.3.3.1, 2.3.3.3, 4.1.3.7
   Citrate + CoA + H+ <-> Acetyl-CoA + H2O + Oxaloacetate  (cytosol)
   Genes: 1005412.3.973.peg

21. phosphoenolpyruvate carboxykinase (PPCK), EC 4.1.1.49
   ATP + Oxaloacetate -> ADP + CO2 + Phosphoenolpyruvate  (cytosol)
   Genes: BE40_RS05160

22. malic enzyme (NAD) (ME1), EC 1.1.1.38
   L-malate + NAD+ -> CO2 + NADH + Pyruvate  (cytosol)
   Genes: WP_001509130.1 or BE40_RS15575

23. Citrate Lyase (CITL), EC 4.1.3.6
   Citrate -> Acetate + Oxaloacetate  (cytosol)
   Genes: BE40_RS21090 or BE40_RS21095 or BE40_RS21085

24. succinate dehyrdogenase (SUCD4), EC 1.3.99.1
   FADH2 + Ubiquinone-8 <-> FAD + Ubiquinol-8  (cytosol)
   Genes: ((BE40_RS01005 or BE40_RS20605) and (BE40_RS20610 or WP_000775540.1 or BE40_RS01000)) or BE40_RS0125580 or BE40_RS20615

Genes: 1005412.3.284_13.peg, 1005412.3.981_11.peg, 1005412.3.982_12.peg, BE40_RS23765, BE40_RS16365, BE40_RS21090, BE40_RS21095, BE40_RS21085, 1005412.3.5198_24.peg, 1005412.3.2172_36.peg, 1005412.3.2173_34.peg, 1005412.3.5166_35.peg, 1005412.3.5184_36.peg, 1005412.3.988_37.peg, 1005412.3.1615_7.peg, 1005412.3.5023_41.peg, WP_000758066.1, BE40_RS10855, 1005412.3.4144_38.peg, WP_001509130.1, BE40_RS15575, BE40_RS03825, 1005412.3.973.peg, BE40_RS05160, BE40_RS01005, BE40_RS20605, BE40_RS20610, WP_000775540.1, BE40_RS01000, BE40_RS0125580, BE40_RS20615, 1005412.3.976_29.peg, 1005412.3.977_33.peg, 1005412.3.983_21.peg, 1005412.3.984_20.peg